Escherichia_7 (cgj-tang/MAMBO_MCMC_run): Glycerolipid metabolism
Organism: Escherichia coli B088
3 reactions and 9 genes.
The model file names no subsystems; reactions are grouped by the subsystem or pathway that their identifiers have in BiGG, VMH, KEGG or MetaCyc, so a group may be only a fragment of its pathway.

- NAD + Glycerol <-> NADH + H+ + Glycerone in the cytosol_0. glycerol NAD 2 oxidoreductase (EC 1.1.1.6), encoded by ((fig|550672.3.peg.170) or (fig|550672.3.peg.4029)) or ((fig|550672.3.peg.4029) or (fig|550672.3.peg.170)).
- ATP + Glycerol <-> ADP + H+ + Glycerol-3-phosphate in the cytosol_0. ATP:glycerol 3-phosphotransferase (EC 2.7.1.30), encoded by fig|550672.3.peg.4005.
- NAD + Glycerol <-> NADH + H+ + D-Glyceraldehyde in the cytosol_0. Glycerol:NAD+ oxidoreductase (EC 1.1.1.-, 1.1.1.1, 1.1.1.21), encoded by (fig|550672.3.peg.4613) or (fig|550672.3.peg.343) or (fig|550672.3.peg.3652) or (fig|550672.3.peg.2344) or (fig|550672.3.peg.3951) or (fig|550672.3.peg.676).